# Polyketide sugar unit biosynthesis - Ruegeria sp. TM1040
KEGG pathway sit00523
Organism: Ruegeria sp. TM1040 (Prokaryotes > Bacteria > Alphaproteobacteria > Ruegeria)
The steps and any description are KEGG's general ones. This genome's genes are matched to them by orthology.
Class: Metabolism > Metabolism of terpenoids and polyketides

## dTDP-L-Rha biosynthesis, Glc-1P => dTDP-L-Rha (module M00793, complete in this genome)
1. D-Glucose 1-phosphate => dTDP-glucose. dTTP + D-Glucose 1-phosphate <=> Diphosphate + dTDP-glucose (R02328, EC 2.7.7.24). Catalysed by glucose-1-phosphate thymidylyltransferase: TM1040_3859.
2. dTDP-glucose => dTDP-4-oxo-6-deoxy-D-glucose. dTDP-glucose <=> dTDP-4-oxo-6-deoxy-D-glucose + H2O (R06513, EC 4.2.1.46). Catalysed by dTDP-glucose 4,6-dehydratase: TM1040_3861.
3. dTDP-4-oxo-6-deoxy-D-glucose <=> dTDP-4-dehydro-beta-L-rhamnose (R06514, EC 5.1.3.13). Catalysed by dTDP-4-dehydrorhamnose 3,5-epimerase: TM1040_3863.
4. dTDP-4-dehydro-beta-L-rhamnose => dTDP-L-rhamnose. dTDP-L-rhamnose + NADP+ <=> dTDP-4-dehydro-beta-L-rhamnose + NADPH + H+ (R02777, EC 1.1.1.133). Catalysed by dTDP-4-dehydrorhamnose reductase: TM1040_3860.

## Modules complete in this genome
- dTDP-L-Rha biosynthesis, Glc-1P => dTDP-L-Rha (M00793)
